Rhodosporidium toruloides-GEM_v1.3.0 (SysBioChalmers/MESBcourse): Monobactam biosynthesis
Organism: Rhodotorula toruloides NP11
3 reactions and 3 genes.

reaction | equation | compartment | EC | gene rule | PMID
r_0215: aspartate kinase | ATP + L-aspartate -> 4-phospho-L-aspartate + ADP | cytoplasm | 2.7.2.4 | RHTO_08097 | -
r_0219: aspartate-semialdehyde dehydrogenase | 4-phospho-L-aspartate + H+ + NADPH -> L-aspartate 4-semialdehyde + NADP(+) + phosphate | cytoplasm | 1.2.1.11 | RHTO_06811 | -
r_1025: sulfate adenylyltransferase | ATP + H+ + sulphate -> 5'-adenylyl sulfate + diphosphate | cytoplasm | 2.7.7.4 | RHTO_04408 | -